One subsystem of KBase model GCF_000022125.1, a genome-scale metabolic model of Desulfovibrio desulfuricans ATCC 27774: 3 reactions and 3 genes.
The model file names no subsystems; reactions are grouped by the subsystem or pathway that their identifiers have in BiGG, VMH, KEGG or MetaCyc, so a group may be only a fragment of its pathway.

- L-Proline [extracellular space] + Na+ [extracellular space] <-> L-Proline [cytosol] + Na+ [cytosol]. Na+/Proline-L symporter, encoded by DDES_RS06790.
- H+ [extracellular space] + L-Lactate [extracellular space] <-> H+ [cytosol] + L-Lactate [cytosol]. L-lactate reversible transport via proton symport, encoded by DDES_RS11405 and DDES_RS11410.
- Ca2+ [extracellular space] + H+ [cytosol] -> Ca2+ [cytosol] + H+ [extracellular space]. calcium transport in/out via proton antiporter (EC 2.A.19.-.-), no gene assigned.

Genes: DDES_RS06790, DDES_RS11405, DDES_RS11410

Subsystem: Transport, extracellular